One subsystem of Lactobacillus plantarum strain Nizo2753 (Tjmoutinho/Lactobacillus), a genome-scale metabolic model of Lactiplantibacillus plantarum: 4 reactions and 3 genes.
The model file names no subsystems; reactions are grouped by the subsystem or pathway that their identifiers have in BiGG, VMH, KEGG or MetaCyc, so a group may be only a fragment of its pathway.

- H2O + H+ + Cyromazine <=> NH3 + N-Cyclopropylammeline in the cytosol. rxn04779 (EC 3.5.4.-), encoded by 1590_._209_._peg_._66.
- H2O + H+ + N-Cyclopropylammeline <=> NH3 + N-Cyclopropylammelide in the cytosol. rxn04780 (EC 3.5.4.-), encoded by 1590_._209_._peg_._66.
- H2O + H+ + N-Cyclopropylammelide <=> Cyanuric acid + Cyclopropylamine in the cytosol. rxn04781 (EC 3.5.4.-), encoded by 1590_._209_._peg_._66.
- H2O + Biuret <=> NH3 + Allophanate in the cytosol. biuret amidohydrolase (EC 3.5.1.84), encoded by 1590_._209_._peg_._1493 or 1590_._209_._peg_._43.

Genes: 1590_._209_._peg_._66, 1590_._209_._peg_._1493, 1590_._209_._peg_._43

Subsystem: Atrazine degradation